Vancomycin resistance - Enterobacter cloacae GGT036
KEGG pathway eclg01502
Organism: Enterobacter cloacae GGT036 (Prokaryotes > Bacteria > Enterobacteria > Enterobacter)
Projected from a reference pathway through KEGG orthologs, so not all of it need apply to this organism.
Class: Human Diseases > Drug resistance: antimicrobial

Genes
EC036_22190: D-alanyl-D-alanine dipeptidase [K08641; EC 3.4.13.22]
EC036_07200: D-alanine--D-alanine ligase [K01921; EC 6.3.2.4]
EC036_09420: D-alanine--D-alanine ligase [K01921; EC 6.3.2.4]
EC036_02990: alanine racemase [K01775; EC 5.1.1.1]
EC036_26300: alanine racemase [K01775; EC 5.1.1.1]
EC036_07140: UDP-N-acetylmuramoyl-tripeptide--D-alanyl-D-alanine ligase [K01929; EC 6.3.2.10]
EC036_07150: phospho-N-acetylmuramoyl-pentapeptide-transferase [K01000; EC 2.7.8.13]
EC036_07180: UDP-diphospho-muramoylpentapeptide beta-N-acetylglucosaminyltransferase [K02563; EC 2.4.1.227]
